Pathway: Carbon metabolism - Agathobacter rectalis DSM 17629
KEGG pathway ert01200
Organism: Agathobacter rectalis DSM 17629 (Prokaryotes > Bacteria > Clostridia > Agathobacter)
The steps and any description are KEGG's general ones. This genome's genes are matched to them by orthology.
Class: Pathway map

Carbon metabolism is the most basic aspect of life. This map presents an overall view of central carbon metabolism, where the number of carbons is shown for each compound denoted by a circle, excluding a cofactor (CoA, CoM, THF, or THMPT) that is replaced by an asterisk. The map contains carbon utilization pathways of glycolysis (map00010), pentose phosphate pathway (map00030), and citrate cycle (map00020), and six known carbon fixation pathways (map00710 and map00720) as well as some pathways of methane metabolism (map00680). The six carbon fixation pathways are: (1) reductive pentose phosphate cycle (Calvin cycle) in plants and cyanobacteria that perform oxygenic photosynthesis, (2) reductive citrate cycle in photosynthetic green sulfur bacteria and some chemolithoautotrophs, (3) 3-hydroxypropionate bi-cycle in photosynthetic green nonsulfur bacteria, two variants of 4-hydroxybutyrate pathways in Crenarchaeota called (4) hydroxypropionate-hydroxybutyrate cycle and (5) dicarboxylate-hydroxybutyrate cycle, and (6) reductive acetyl-CoA pathway in methanogenic bacteria.

## Glycolysis (Embden-Meyerhof pathway), glucose => pyruvate (module M00001, complete in this genome)
Step 1: alpha-D-Glucose => alpha-D-Glucose 6-phosphate. ATP + alpha-D-Glucose <=> ADP + alpha-D-Glucose 6-phosphate (R01786, EC 2.7.1.2). Catalysed by glucokinase: EUR_08420.
Step 2: alpha-D-Glucose 6-phosphate <=> D-Fructose 6-phosphate (R13199, EC 5.3.1.9). Catalysed by glucose-6-phosphate isomerase: EUR_31320.
Step 3: D-Fructose 6-phosphate => D-Fructose 1,6-bisphosphate. ATP + D-Fructose 6-phosphate <=> ADP + D-Fructose 1,6-bisphosphate (R00756, EC 2.7.1.11). Catalysed by 6-phosphofructokinase 1: EUR_20890; ATP-dependent phosphofructokinase / diphosphate-dependent phosphofructokinase: EUR_28010, EUR_32140.
Step 4: D-Fructose 1,6-bisphosphate <=> Glycerone phosphate + D-Glyceraldehyde 3-phosphate (R01068, EC 4.1.2.13). Catalysed by fructose-bisphosphate aldolase, class II: EUR_03210.
Step 5: Glycerone phosphate <=> D-Glyceraldehyde 3-phosphate. D-Glyceraldehyde 3-phosphate <=> Glycerone phosphate (R01015, EC 5.3.1.1). Catalysed by triosephosphate isomerase (TIM): EUR_09380.
Step 6: D-Glyceraldehyde 3-phosphate <=> 3-Phospho-D-glyceroyl phosphate. D-Glyceraldehyde 3-phosphate + Orthophosphate + NAD+ <=> 3-Phospho-D-glyceroyl phosphate + NADH + H+ (R01061, EC 1.2.1.12). Catalysed by glyceraldehyde 3-phosphate dehydrogenase (phosphorylating): EUR_09400.
Step 7: 3-Phospho-D-glyceroyl phosphate <=> 3-Phospho-D-glycerate. ATP + 3-Phospho-D-glycerate <=> ADP + 3-Phospho-D-glyceroyl phosphate (R01512, EC 2.7.2.3). Catalysed by phosphoglycerate kinase: EUR_09390.
Step 8: 3-Phospho-D-glycerate <=> 2-Phospho-D-glycerate. 2-Phospho-D-glycerate <=> 3-Phospho-D-glycerate (R01518, EC 5.4.2.11, 5.4.2.12). Catalysed by 2,3-bisphosphoglycerate-dependent phosphoglycerate mutase: EUR_02560; 2,3-bisphosphoglycerate-independent phosphoglycerate mutase: EUR_09370.
Step 9: 2-Phospho-D-glycerate <=> Phosphoenolpyruvate. 2-Phospho-D-glycerate <=> Phosphoenolpyruvate + H2O (R00658, EC 4.2.1.11). Catalysed by enolase 1/2/3: EUR_24550.
Step 10: Phosphoenolpyruvate => Pyruvate. ATP + Pyruvate <=> ADP + Phosphoenolpyruvate (R00200, EC 2.7.1.40). Catalysed by pyruvate kinase: EUR_05860.

## Pentose phosphate pathway, non-oxidative phase, fructose-6P => ribose-5P (module M00007, complete in this genome)
Step 1: D-Fructose 6-phosphate + D-Glyceraldehyde 3-phosphate <=> D-Erythrose 4-phosphate + D-Xylulose 5-phosphate (R01067, EC 2.2.1.1). Catalysed by transketolase: EUR_26710, EUR_26720, EUR_32180, EUR_32190.
Step 2: D-Erythrose 4-phosphate + D-Fructose 6-phosphate <=> Sedoheptulose 7-phosphate + D-Glyceraldehyde 3-phosphate. Sedoheptulose 7-phosphate + D-Glyceraldehyde 3-phosphate <=> D-Erythrose 4-phosphate + D-Fructose 6-phosphate (R08575, EC 2.2.1.2). Catalysed by transaldolase: EUR_26700.
Step 3: Sedoheptulose 7-phosphate + D-Glyceraldehyde 3-phosphate <=> D-Ribose 5-phosphate + D-Xylulose 5-phosphate (R01641, EC 2.2.1.1). Catalysed by transketolase: EUR_26710, EUR_26720, EUR_32180, EUR_32190.
Step 4: D-Xylulose 5-phosphate <=> D-Ribulose 5-phosphate. D-Ribulose 5-phosphate <=> D-Xylulose 5-phosphate (R01529, EC 5.1.3.1). Catalysed by ribulose-phosphate 3-epimerase: EUR_27870.
Step 5: D-Ribulose 5-phosphate <=> D-Ribose 5-phosphate. D-Ribose 5-phosphate <=> D-Ribulose 5-phosphate (R01056, EC 5.3.1.6). Catalysed by ribose 5-phosphate isomerase B: EUR_10230.

## Cysteine biosynthesis, serine => cysteine (module M00021, complete in this genome)
Step 1: L-Serine => O-Acetyl-L-serine. L-Serine + Acetyl-CoA <=> O-Acetyl-L-serine + CoA (R00586, EC 2.3.1.30). Catalysed by serine O-acetyltransferase: EUR_18680, EUR_18800, EUR_19020.
Step 2: O-Acetyl-L-serine + Hydrogen sulfide => L-Cysteine. O-Acetyl-L-serine + Hydrogen sulfide <=> L-Cysteine + Acetate (R00897, EC 2.5.1.47). Catalysed by cysteine synthase: EUR_26550, EUR_32080.

## Phosphate acetyltransferase-acetate kinase pathway, acetyl-CoA => acetate (module M00579, complete in this genome)
Step 1: Acetyl-CoA <=> Acetyl phosphate. Acetyl-CoA + Orthophosphate <=> CoA + Acetyl phosphate (R00230, EC 2.3.1.8). Catalysed by phosphate acetyltransferase: EUR_10150.
Step 2: Acetyl phosphate <=> Acetate. ATP + Acetate <=> ADP + Acetyl phosphate (R00315, EC 2.7.2.1). Catalysed by acetate kinase: EUR_09670.

## Serine biosynthesis, glycerate-3P => serine (module M00020, partly present)
Step 1: 3-Phospho-D-glycerate => 3-Phosphonooxypyruvate. 3-Phospho-D-glycerate + NAD+ <=> 3-Phosphonooxypyruvate + NADH + H+ (R01513, EC 1.1.1.95). Catalysed by D-3-phosphoglycerate dehydrogenase / 2-oxoglutarate reductase: EUR_14700.
Step 2: 3-Phosphonooxypyruvate => O-Phospho-L-serine. Reaction R04173. No gene is listed for this step.
Step 3: O-Phospho-L-serine => L-Serine. O-Phospho-L-serine + H2O <=> L-Serine + Orthophosphate (R00582, EC 3.1.3.3). Catalysed by phosphoserine / homoserine phosphotransferase: EUR_08070.

## Citrate cycle, first carbon oxidation, oxaloacetate => 2-oxoglutarate (module M00010, partly present)
Step 1: Oxaloacetate + Acetyl-CoA <=> Citrate. Citrate + CoA <=> Acetyl-CoA + H2O + Oxaloacetate (R00351, EC 2.3.3.1, 2.3.3.3, 2.3.3.5). Catalysed by citrate synthase: EUR_22510; citrate (Re)-synthase: EUR_16330.
Step 2: Citrate => Isocitrate. Reaction R01325 then R01900 or R01324. No gene is listed for this step.
Step 3: Isocitrate => 2-Oxoglutarate. Isocitrate + NADP+ <=> Oxalosuccinate + NADPH + H+ (R01899, EC 1.1.1.42). Catalysed by isocitrate dehydrogenase: EUR_16310. Then: Oxalosuccinate <=> 2-Oxoglutarate + CO2 (R00268, EC 1.1.1.42). Catalysed by isocitrate dehydrogenase: EUR_16310. Alternatively: Isocitrate + NADP+ <=> 2-Oxoglutarate + CO2 + NADPH + H+ (R00267, EC 1.1.1.42). Catalysed by isocitrate dehydrogenase: EUR_16310.

## Further reactions
* Fumarate <=> (S)-Malate. (S)-Malate <=> Fumarate + H2O (R01082, EC 4.2.1.2). Catalysed by fumarate hydratase subunit alpha: EUR_32240; fumarate hydratase subunit beta: EUR_32230.
* Crotonoyl-CoA <=> (S)-3-Hydroxybutanoyl-CoA. (S)-3-Hydroxybutanoyl-CoA <=> Crotonoyl-CoA + H2O (R03026, EC 4.2.1.150). Catalysed by short-chain-enoyl-CoA hydratase: EUR_20510.
* Acetoacetyl-CoA <=> Acetyl-CoA. 2 Acetyl-CoA <=> CoA + Acetoacetyl-CoA (R00238, EC 2.3.1.9). Catalysed by acetyl-CoA C-acetyltransferase: EUR_03510.
* Acetyl-CoA <=> Pyruvate. 2 Reduced ferredoxin + Acetyl-CoA + CO2 + 2 H+ <=> 2 Oxidized ferredoxin + Pyruvate + CoA (R01196, EC 1.2.7.1). Catalysed by pyruvate-ferredoxin/flavodoxin oxidoreductase: EUR_09880.
* D-Erythrose 4-phosphate + Glycerone phosphate => Sedoheptulose 1,7-bisphosphate. Sedoheptulose 1,7-bisphosphate <=> Glycerone phosphate + D-Erythrose 4-phosphate (R01829, EC 4.1.2.13). Catalysed by fructose-bisphosphate aldolase, class II: EUR_03210.
* Acetyl-CoA <=> Pyruvate. Pyruvate + CoA + Oxidized flavodoxin <=> Acetyl-CoA + CO2 + Reduced flavodoxin (R10866, EC 1.2.8.1). Catalysed by pyruvate-ferredoxin/flavodoxin oxidoreductase: EUR_09880.
* Pyruvate => Phosphoenolpyruvate. ATP + Pyruvate + Orthophosphate <=> AMP + Phosphoenolpyruvate + Diphosphate (R00206, EC 2.7.9.1). Catalysed by pyruvate, orthophosphate dikinase: EUR_14520.
* Glycine => L-Serine. 5,10-Methylenetetrahydrofolate + Glycine + H2O <=> Tetrahydrofolate + L-Serine (R00945, EC 2.1.2.1). Catalysed by glycine hydroxymethyltransferase: EUR_09170, EUR_21270.
* (S)-Malate <=> Pyruvate. (S)-Malate + NAD+ <=> Pyruvate + CO2 + NADH + H+ (R00214, EC 1.1.1.38). Catalysed by malate dehydrogenase (oxaloacetate-decarboxylating): EUR_09780.
* Formate + Tetrahydrofolate => 10-Formyltetrahydrofolate. Tetrahydrofolate + Formate + ATP <=> ADP + Orthophosphate + 10-Formyltetrahydrofolate (R00943, EC 6.3.4.3). Catalysed by formate--tetrahydrofolate ligase: EUR_16210.
* 10-Formyltetrahydrofolate => 5,10-Methenyltetrahydrofolate. 5,10-Methenyltetrahydrofolate + H2O <=> 10-Formyltetrahydrofolate + H+ (R01655, EC 3.5.4.9). Catalysed by methylenetetrahydrofolate dehydrogenase (NADP+) / methenyltetrahydrofolate cyclohydrolase: EUR_16200.
* 5,10-Methenyltetrahydrofolate => 5,10-Methylenetetrahydrofolate. 5,10-Methylenetetrahydrofolate + NADP+ <=> 5,10-Methenyltetrahydrofolate + NADPH (R01220, EC 1.5.1.5). Catalysed by methylenetetrahydrofolate dehydrogenase (NADP+) / methenyltetrahydrofolate cyclohydrolase: EUR_16200.
* 5,10-Methylenetetrahydrofolate => 5-Methyltetrahydrofolate. 5-Methyltetrahydrofolate + NAD+ <=> 5,10-Methylenetetrahydrofolate + NADH + H+ (R07168, EC 1.5.1.54). Catalysed by methylenetetrahydrofolate reductase (NADH): EUR_17720.
* Propanoyl-CoA => Propenoyl-CoA. Electron-transferring flavoprotein + Propanoyl-CoA <=> Reduced electron-transferring flavoprotein + Propenoyl-CoA (R04432, EC 1.3.8.1). Catalysed by butyryl-CoA dehydrogenase: EUR_03530.
* 2-Dehydro-3-deoxy-D-gluconate => 2-Dehydro-3-deoxy-6-phospho-D-gluconate. ATP + 2-Dehydro-3-deoxy-D-gluconate <=> ADP + 2-Dehydro-3-deoxy-6-phospho-D-gluconate (R01541, EC 2.7.1.45). Catalysed by 2-dehydro-3-deoxygluconokinase: EUR_08590.
* Oxaloacetate => Phosphoenolpyruvate. ATP + Oxaloacetate <=> ADP + Phosphoenolpyruvate + CO2 (R00341, EC 4.1.1.49). Catalysed by phosphoenolpyruvate carboxykinase (ATP): EUR_16600.
* D-Ribose 5-phosphate <=> 5-Phospho-alpha-D-ribose 1-diphosphate. ATP + D-Ribose 5-phosphate <=> AMP + 5-Phospho-alpha-D-ribose 1-diphosphate (R01049, EC 2.7.6.1). Catalysed by ribose-phosphate pyrophosphokinase: EUR_00990.
* Butanoyl-CoA => Crotonoyl-CoA. Butanoyl-CoA + FAD <=> FADH2 + Crotonoyl-CoA (R01175, EC 1.3.8.1). Catalysed by butyryl-CoA dehydrogenase: EUR_03530.
* (S)-3-Hydroxybutanoyl-CoA <=> Acetoacetyl-CoA. (S)-3-Hydroxybutanoyl-CoA + NADP+ <=> Acetoacetyl-CoA + NADPH + H+ (R01976, EC 1.1.1.157). Catalysed by 3-hydroxybutyryl-CoA dehydrogenase: EUR_03520.
* alpha-D-Glucose 6-phosphate <=> beta-D-Fructose 6-phosphate (R02740, EC 5.3.1.9). Catalysed by glucose-6-phosphate isomerase: EUR_31320.
* L-Serine => Ammonia + Pyruvate. L-Serine <=> Pyruvate + Ammonia (R00220, EC 4.3.1.19). Catalysed by threonine dehydratase: EUR_09580.
* Ammonia => Carbamoyl phosphate. ATP + Ammonia + HCO3- <=> ADP + Carbamoyl phosphate + H2O (R00150, EC 2.7.2.2). Catalysed by carbamate kinase: EUR_25440.

## Modules complete in this genome
* Cysteine biosynthesis, serine => cysteine (M00021)
* Glycolysis, core module involving three-carbon compounds (M00002)
* PRPP biosynthesis, ribose-5P => PRPP (M00005)
* Glycolysis (Embden-Meyerhof pathway), glucose => pyruvate (M00001)
* Pentose phosphate pathway, non-oxidative phase, fructose-6P => ribose-5P (M00007)
* Phosphate acetyltransferase-acetate kinase pathway, acetyl-CoA => acetate (M00579)
* Pyruvate oxidation, pyruvate => acetyl-CoA (M00307)
